De Novo Triacylglycerol Biosynthesis TG(16:0/24:0/22:5(7Z,10Z,13Z,16Z,19Z)) (SMP0017762, PW018637)

Organism: Homo sapiens
Category: Metabolite Pathway / Metabolic

Summary
A triglyceride (TG, triacylglycerol, TAG, or triacylglyceride) is an ester derived from glycerol and three fatty acids. Triglycerides are the main constituents of body fat in humans and other animals, as well as vegetable fat. They are also present in the blood to enable the bidirectional transference of adipose fat and blood glucose from the liver, and are a major component of human skin oils. (Wikipedia) De novo biosynthesis of triglycerides is also known as the phosphatidic acid pathway, and it is mainly associated with the liver and adipose tissue. All membrane-localized enzymes are coloured dark green in the image. First, dihydroxyacetone phosphate (or glycerone phosphate) from glycolysis is used by the cytosolic enzyme glycerol-3-phosphate dehydrogenase [NAD(+)] to synthesize sn-glycerol 3-phosphate. Second, the mitochondrial outer membrane enzyme glycerol-3-phosphate acyltransferase esterifies an acyl-group to the sn-1 position of sn-glycerol 3-phosphate to form 1-acyl-sn-glycerol 3-phosphate (lysophosphatidic acid or LPA). The next three steps are localized to the endoplasmic reticulum membrane. The enzyme 1-acyl-sn-glycerol-3-phosphate acyltransferase converts LPA into phosphatidic acid (1,2-diacyl-sn-glycerol 3-phosphate) by esterifying an acyl-group to the sn-2 position of the glycerol backbone. Next, magnesium-dependent phosphatidate phosphatase catalyzes the conversion of phosphatidic acid into diacylglycerol. Last, the enzyme diacylglycerol O-acyltransferase synthesizes triacylglycerol from diacylglycerol and a fatty acyl-CoA.

Reactions
1. NADH + Dihydroxyacetone phosphate + Hydrogen Ion => NAD + Glycerol 3-phosphate; catalysed by Glycerol-3-phosphate dehydrogenase [NAD(+)], cytoplasmic (GPD1)
2. Palmityl-CoA + Glycerol 3-phosphate => Coenzyme A + LPA(16:0/0:0); catalysed by Glycerol-3-phosphate acyltransferase 1, mitochondrial (GPAM)
3. Tetracosanoyl-CoA + LPA(16:0/0:0) => Coenzyme A + PA(16:0/24:0); catalysed by 1-acyl-sn-glycerol-3-phosphate acyltransferase alpha (AGPAT1)
4. Water + PA(16:0/24:0) => DG(16:0/24:0/0:0) + Phosphate; catalysed by Phosphatidate phosphatase LPIN1 (LPIN1)
5. Clupanodonoyl-CoA + DG(16:0/24:0/0:0) => Coenzyme A + TG(16:0/24:0/22:5(7Z,10Z,13Z,16Z,19Z)); catalysed by Diacylglycerol O-acyltransferase 1 (DGAT1)

Linked pathways
Glycolysis via Dihydroxyacetone phosphate

Proteins
Glycerol-3-phosphate acyltransferase 1, mitochondrial (GPAM, Q9HCL2); Glycerol-3-phosphate dehydrogenase [NAD(+)], cytoplasmic (GPD1, P21695); 1-acyl-sn-glycerol-3-phosphate acyltransferase alpha (AGPAT1, Q99943); Diacylglycerol O-acyltransferase 1 (DGAT1, O75907); Phosphatidate phosphatase LPIN1 (LPIN1, Q14693)

Metabolites
Clupanodonoyl-CoA; Coenzyme A; DG(16:0/24:0/0:0); Dihydroxyacetone phosphate; Glycerol 3-phosphate; Hydrogen Ion; LPA(16:0/0:0); NAD; NADH; PA(16:0/24:0); Palmityl-CoA; Phosphate; TG(16:0/24:0/22:5(7Z,10Z,13Z,16Z,19Z)); Tetracosanoyl-CoA; Water

References
PMID 18238778, PMID 21873652, PMID 16214399, PMID 8944226, PMID 24549054, PMID 7772607, PMID 14702039, PMID 17974005